Urea cycle in Clostridium culturomicsense CL 6
Subsystem of AGORA2 Clostridium culturomicsense CL 6, a genome-scale metabolic model of Clostridium culturomicsense CL 6, version 2.01. It holds 5 reactions and 7 genes.

1. Acetylornithine deacetylase, reversible (ACODAr), EC 3.5.1.14, 3.5.1.16
   N(2)-acetyl-L-ornithine + H2O <-> Acetate + Ornithine  (cytosol)
   Genes: Clostridium_culturomicsense_CL_6.RAST.CDS.2608 or Clostridium_culturomicsense_CL_6.RAST.CDS.2610 or Clostridium_culturomicsense_CL_6.RAST.CDS.3576

2. ornithine carbamoyltransferase (OCBT), EC 2.1.3.3
   Carbamoyl phosphate + Ornithine <-> L-citrulline + H+ + phosphate  (cytosol)
   Genes: Clostridium_culturomicsense_CL_6.RAST.CDS.3607 or Clostridium_culturomicsense_CL_6.RAST.CDS.3582

3. Arginase (ARGN), EC 3.5.3.1
   L-arginine + H2O -> Ornithine + Urea  (cytosol)
   Genes: Clostridium_culturomicsense_CL_6.RAST.CDS.3605

4. L-Glutamate 5-Semialdehyde Dehydratase (Spontaneous) (G5SADs)
   L-Glutamate 5-semialdehyde -> 1-Pyrroline-5-carboxylate + H2O + H+  (cytosol)

5. Spermidine Synthase (SPMS), EC 2.5.1.16
   S-Adenosylmethioninamine + Putrescine -> 5-Methylthioadenosine + H+ + Spermidine  (cytosol)
   Genes: Clostridium_culturomicsense_CL_6.RAST.CDS.1669